One subsystem of modelPP_Hemoglobin (edkerk/pcSecYeastSpecies), a genome-scale metabolic model of Komagataella phaffii GS115: 8 reactions.
The model file names no subsystems; reactions are grouped by the subsystem or pathway that their identifiers have in BiGG, VMH, KEGG or MetaCyc, so a group may be only a fragment of its pathway.

1. acyl-CoA dehydrogenase (isovaleryl-CoA), mitochondrial, EC 1.3.8.4, 1.3.8.7, 1.3.99.10
   NAD+ + 3-Methylbutanoyl-CoA => H+ + NADH + 3-Methylcrotonyl-CoA  (mitochondrion)

2. methylcrotonoyl-CoA carboxylase, mitochondrial, EC 6.4.1.4
   ATP + Bicarbonate + 3-Methylcrotonyl-CoA => H+ + Phosphate + ADP + 3-Methylglutaconyl-CoA  (mitochondrion)

3. methylglutaconyl-CoA hydratase (reversible), mitochondrial, EC 4.2.1.18
   H2O + 3-Methylglutaconyl-CoA <=> Hydroxymethylglutaryl-CoA  (mitochondrion)

4. acyl-CoA dehydrogenase (isobutyryl-CoA), mitochondrial, EC 1.3.8, 1.3.99.3
   NAD+ + 2-Methylpropanoyl-CoA => H+ + NADH + 2-Methylprop-2-enoyl-CoA  (mitochondrion)

5. 3-hydroxyacyl-CoA dehydratase (3-hydroxyisobutyryl-CoA) (mitochondria), EC 4.2.1.17
   H2O + 2-Methylprop-2-enoyl-CoA => (S)-3-Hydroxyisobutyryl-CoA  (mitochondrion)

6. Dihydroxy-acid dehydratase (2,3-dihydroxy-3-methylpentanoate), EC 4.2.1.9
   (R)-2,3-Dihydroxy-3-methylpentanoate => H2O + (S)-3-Methyl-2-oxopentanoate  (cytoplasm) Closed in the default model.

7. 3-hydroxyacyl-CoA dehydrogenase (2-Methylacetoacetyl-CoA), mitochondrial, EC 1.1.1.178, 1.1.1.35
   NAD+ + (2S,3S)-3-Hydroxy-2-methylbutanoyl-CoA <=> H+ + NADH + 2-Methylacetoacetyl-CoA  (mitochondrion)

8. 3-hydroxyisobutyrate dehydrogenase, mitochondrial, EC 1.1.1.31
   NAD+ + (S)-3-Hydroxyisobutyrate <=> H+ + NADH + (S)-Methylmalonate semialdehyde  (mitochondrion)

Subsystem: Valine, leucine, and isoleucine metabolism